AGORA2 Escherichia coli O104 H4 str 01 09591, a genome-scale metabolic model of Escherichia coli O104 H4 str 01 09591: subsystems with one or two reactions

Toluene degradation
- (Hydroxymethylphenyl)succinyl-CoA + NAD+ <-> Benzoylsuccinyl-CoA + H+ + NADH in the cytosol. (3S)-3-Hydroxyacyl-CoA:NAD+ oxidoreductase, encoded by HUSEC41_RS22235 or HUSEC41_RS13455.
- 4-Methylmuconolactone <-> 3-Methylmuconolactone in the cytosol. 4-Carboxymethyl-4-methylbut-2-en-1,4-olide methylmutase, encoded by WP_001295318.1.

Carbon fixation pathways in prokaryotes
- 3-hydroxypropanoyl-CoA(4-) <-> H2O + acryloyl-CoA(4-) in the cytosol. 3-Hydroxypropionyl-CoA hydro-lyase, encoded by (HUSEC41_RS13455 or HUSEC41_RS22235) or (HUSEC41_RS10465 or WP_001069467.1).

Glycine, serine and threonine metabolism
- 2-Aminobut-2-enoate + H2O <-> 2-Oxobutanoate + Ammonium in the cytosol. 2-Aminobut-2-enoate aminohydrolase (spontaneous), encoded by HUSEC41_RS11060 or WP_001128215.1.

Ether lipid metabolism
- Acyl coenzyme A + 1-Alkenylglycerophosphocholine <-> Choline plasmalogen + CoA + H+ in the cytosol. Acyl-CoA:1-O-alk-1-enyl-glycero-3-phosphocholine 2-O-acyltransferase, encoded by WP_001213855.1.

Heparan sulfate degradation
- beta-D-Glucuronyl-1,3-D-galactosylproteoglycan + UDP-N-acetyl-alpha-D-glucosamine(2-) <-> alpha-N-Acetyl-D-glucosaminyl-(1->4)-beta-D-glucuronosyl-(1->3)- beta-D-galactosyl-(1->3)-beta-D-galactosyl-(1->4)-beta-D- xylos... <Preview truncated at 128 characters> + H+ + UDP in the cytosol. 4IV-alpha-N-acetyl-D-glucosaminyltransferase, encoded by WP_000016559.1.
- H2O + Lactulose -> D-Fructose + D-Galactose in the cytosol. B-galactosidase (Lactulose), encoded by 1042803.5.3451_12.peg or 1042803.5.352_12.peg.

Atrazine degradation
- Biuret + H2O <-> Allophanate + Ammonium in the cytosol. biuret amidohydrolase, encoded by HUSEC41_RS18995 or WP_000114984.1.
- Biuret + H2O + H+ <-> CO2 + Ammonium + Urea in the cytosol. Biuret amidohydrolase, encoded by HUSEC41_RS18995 or WP_000114984.1.

Transport, extracellular
- Benzamide [extracellular space] <-> Benzamide [periplasm]. Benzamide diffusion extracellular to periplasm, no gene assigned.

C5-branched dibasic acid metabolism
- (3S)-Citryl-CoA <-> Acetyl-CoA + H+ + Oxaloacetate in the cytosol. (3S)-citryl-CoA oxaloacetate-lyase (acetyl-CoA-forming), encoded by HUSEC41_RS06355 or WP_000478702.1.

Oxidative phosphorylation
- 2 Ferrocytochrome C + Hydrogen peroxide + 2 H+ -> 2 Ferricytochrome c + 2 H2O in the cytosol. Cytochrome c peroxidase (EC 1.11.1.5), encoded by WP_000784821.1.
- H2O + Diphosphate -> H+ + 2 phosphate in the cytosol. Inorganic Diphosphatase (EC 3.6.1.1), encoded by WP_000055072.1 or HUSEC41_RS24720.

Steroid metabolism
- 25(S)-trihydroxycoprostanoyl-CoA + NAD+ <-> 3a,7a-Dihydroxy-5b-24-oxocholestanoyl-CoA + H+ + NADH in the cytosol. 3alpha,7alpha,24-trihydroxy-5beta-cholestanoyl-CoA oxidoreductase (NAD), encoded by HUSEC41_RS13455 or HUSEC41_RS22235.
- 11-deoxycorticosterone <-> 20-Hydroxy-3-oxopregn-4-en-21-al in the cytosol. 11-Deoxycorticosterone ketol-isomerase, encoded by HUSEC41_RS15800 or WP_000724173.1.

Biosynthesis of siderophore group nonribosomal peptides
- H2O + Isochorismate -> 2,3-Dihydro-2,3-dihydroxybenzoate + Pyruvate in the cytosol. isochorismatase (EC 3.3.2.1), encoded by HUSEC41_RS03095 or WP_001007142.1.
- 2,3-Dihydro-2,3-dihydroxybenzoate + NAD+ <-> 2,3-Dihydroxybenzoate + H+ + NADH in the cytosol. 2,3-dihydro-2,3-dihydroxybenzoate dehydrogenase (EC 1.3.1.28), encoded by HUSEC41_RS03100.

Polyketide sugar unit biosynthesis
- CDP-4-dehydro-3-6-dideoxy-D-glucose + H2O + NAD+ <-> CDP-4-dehydro-6-deoxy-D-glucose + H+ + NADH in the cytosol. CDP-4-dehydro-3,6-dideoxy-D-glucose:NAD+ 3-oxydoreductase, encoded by WP_000667068.1.
- CDP-4-dehydro-3-6-dideoxy-D-glucose + H2O + NADP+ <-> CDP-4-dehydro-6-deoxy-D-glucose + H+ + NADPH in the cytosol. CDP-4-dehydro-3,6-dideoxy-D-glucose:NADP+ 3-oxydoreductase, encoded by WP_000667068.1.

Nicotine degradation
- 2,3-Dimethylmalate <-> Propionate + Pyruvate in the cytosol. 2,3-Dimethylmalate pyruvate-lyase, encoded by WP_000639996.1.
- Methylitaconate <-> 2,3-Dimethylmaleate in the cytosol. Methylitaconate delta2-delta3-isomerase, encoded by WP_000152378.1.

Primary amine metabolism
- FAD + H2O + trimethylamine -> FADH2 + H+ + Trimethylamine N-oxide in the cytosol. NADH:trimethylamine-N-oxide oxidoreductase, irreversible, encoded by HUSEC41_RS05820 or HUSEC41_RS10575.
- 2 H+ + NADH + Trimethylamine N-oxide -> H2O + NAD+ + trimethylamine in the cytosol. NADH:trimethylamine-N-oxide oxidorductase, irreversible, encoded by HUSEC41_RS10575 or HUSEC41_RS05820.

Diterpenoid biosynthesis
- 2-Oxoglutarate + Gibberellin A9 + O2 <-> CO2 + Gibberellin A4 + Succinate in the cytosol. (Gibberellin-9),2-oxoglutarate:oxygen oxidoreductase (3beta-hydroxylating), encoded by WP_000004044.1.
- 2-Oxoglutarate + Gibberellin 20 + O2 -> CO2 + Gibberellin 1 + Succinate in the cytosol. (Gibberellin-20),2-oxoglutarate:oxygen oxidoreductase (3beta-hydroxylating), encoded by WP_000004044.1.

tRNA Charging
- L-Glutamyl-tRNA(Glu) + H+ + NADPH -> L-Glutamate 1-semialdehyde + NADP+ + tRNA (Glu) in the cytosol. glutamyl-tRNA reductase (EC 1.2.1.70), encoded by HUSEC41_RS06895 or WP_000173200.1.
- ATP + L-glutamate + tRNA (Glu) -> AMP + L-Glutamyl-tRNA(Glu) + Diphosphate in the cytosol. Glutamyl-tRNA synthetase (EC 6.1.1.17), encoded by HUSEC41_RS13775.

Arachidonic acid metabolism
- 5(S)-HPETE(1-) + 2 Reduced glutathione -> 5(S)-HETE + Oxidized glutathione + H2O in the cytosol. Glutathione Peroxidase (EC 1.11.1.9), encoded by WP_001154183.1 or HUSEC41_RS09670.

Bile acid synthesis
- 3a,7a-Dihydroxy-5b-24-oxocholestanoyl-CoA + CoA -> chenodeoxycholoyl coenzyme a + Propanoyl-CoA in the cytosol. Propanoyl Coenzyme A C-Acyltransferase cytosolic, encoded by WP_001386606.1 or HUSEC41_RS01815.
- NAD+ + 5beta-cholestane-3alpha,7alpha,26-triol <-> H+ + NADH + 3alpha,7alpha-dihydroxy-5beta-cholestan-26-al in the cytosol. Alcohol Dehydrogenase Bile Acid Biosynthesis, encoded by HUSEC41_RS24950 or HUSEC41_RS20795 or WP_000061766.1 or HUSEC41_RS08435 or HUSEC41_RS01725 or HUSEC41_RS22415 or WP_000645195.1 or WP_001386983.1 or WP_001422798.1 or HUSEC41_RS27655 or HUSEC41_RS27660 or WP_000737352.1.

Histone phosphorylation
- Protein serine <-> [Protein]-D-serine in the cytosol. [Protein]-L-serine epimerase, encoded by WP_000201827.1 or HUSEC41_RS22925.
- ATP + Protein histidine -> ADP + H+ + Protein N-pros-phosphohistidine in the cytosol. ATP:protein-L-histidine N(pi)-phosphotransferase, encoded by HUSEC41_RS18095 or WP_000095707.1 or HUSEC41_RS13220.

Limonene and pinene degradation
- cis-2-Methyl-5-isopropylhexa-2,5-dienal + H2O + NAD+ <-> cis-2-Methyl-5-isopropylhexa-2,5-dienoic acid + 2 H+ + NADH in the cytosol. cis-2-Methyl-5-isopropylhexa-2,5-dienal dehydrogenase, encoded by WP_000799956.1 or WP_001289162.1 or HUSEC41_RS19725.
- H2O + NAD+ + trans-2-Methyl-5-isopropylhexa-2,5-dienal <-> 2 H+ + NADH + trans-2-Methyl-5-isopropylhexa-2,5-dienoic acid in the cytosol. trans-2-Methyl-5-isopropylhexa-2,5-dienal dehydrogenase, encoded by WP_000799956.1 or HUSEC41_RS19725 or WP_001289162.1.

Naphthalene degradation
- 2-Methylnaphthalene + Fumarate -> Naphthyl-2-methyl-succinic acid in the cytosol. Spore photoproduct lyase (EC 4.1.99.-), encoded by WP_001076997.1.
- Naphthyl-2-methyl-succinic acid + Succinyl-CoA <-> Naphthyl-2-methyl-succinyl-CoA + Succinate in the cytosol. Acetyl-CoA:acetoacetyl-CoA transferase, alpha subunit (EC 2.8.3.8) (EC 2.8.3.-), encoded by HUSEC41_RS09580 and HUSEC41_RS09580.

Oxalate metabolism
- L-2,3-Diaminopropanoate + oxalyl-CoA <-> L-alpha-Amino-beta-oxalylaminopropionic acid + CoA + H+ in the cytosol. Oxalyl-CoA:L-2,3-diaminopropanoate N3-oxalyltransferase, encoded by WP_000099834.1.
- H+ + oxalate(2-) <-> CO2 + Formate in the cytosol. Oxalate carboxy-lyase, encoded by WP_000176278.1.

D-Arginine and D-ornithine metabolism
- Ornithine <-> D-ornithinium(1+) in the cytosol. Ornithine racemase, encoded by HUSEC41_RS13455 or HUSEC41_RS22235.

Cyanoamino acid metabolism
- (Z)-Phenylacetaldehyde oxime <-> Benzyl cyanide + H2O in the cytosol. (Z)-phenylacetaldehyde-oxime hydro-lyase, encoded by HUSEC41_RS23420 or WP_000197840.1 or HUSEC41_RS06775.

CoA catabolism
- H2O + pantetheine -> cysteaminium + (R)-Pantothenate in the cytosol. (R)-Pantetheine Amidohydrolase (EC 3.5.1.92), encoded by WP_000368485.1 or HUSEC41_RS09855.
- N-[(R)-pantothenoyl]-L-cysteinate + ATP <-> N-((R)-4-Phosphopantothenoyl)-L-cysteine + ADP + H+ in the cytosol. ATP:Pantothenate 4-Phosphotransferase (EC 2.7.1.33), encoded by HUSEC41_RS22960.

Lipoate metabolism
- ATP + Lipoate <-> lipoyl-AMP(1-) + Diphosphate in the cytosol. RE1944 (EC 2.3.1.65), encoded by HUSEC41_RS25355 or HUSEC41_RS25360.

Carbon fixation in photosynthetic organisms
- H2O + Sedoheptulose 1,7-bisphosphate -> phosphate + Sedoheptulose 7-phosphate in the cytosol. Sedoheptulose 1,7-bisphosphate 1-phosphohydrolase, encoded by HUSEC41_RS11875.

Isoquinoline alkaloid biosynthesis
- S-Adenosyl-L-methionine + Phospholipid olefinic fatty acid <-> S-Adenosyl-L-homocysteine + H+ + Phospholipid methylene fatty acid in the cytosol. S-Adenosyl-L-methionine:unsaturated-phospholipid methyltransferase, encoded by HUSEC41_RS22180.
- H+ + 2 O2 + Tetrahydropalmatine -> 2 Hydrogen peroxide + Palmatine in the cytosol. tetrahydropalmatine:oxygen oxidoreductase, encoded by WP_001295352.1.